Pseudomonas_mandelii (AuReMe/HoloInteract): tetrahydromethanopterin biosynthesis
Organism: Pseudomonas mandelii
3 reactions and 5 genes.

1. chorismate lyase (CHORPYRLY-RXN)
   chorismate -> 4-Hydroxybenzoate + pyruvate  (cytosol)
   Genes: K3369_RS00385

2. dihydroneopterin aldolase (H2NEOPTERINALDOL-RXN)
   D-erythro-7,8-dihydroneopterin -> glycolaldehyde + 6-(hydroxymethyl)-7,8-dihydropterin  (cytosol)
   Genes: (K3369_RS05510) or (K3369_RS28560)

3. 2-amino-4-hydroxy-6- hydroxymethyldihydropteridine diphosphokinase (RXN-15733)
   6-[1-hydroxyethyl]-7-methyl-7,8-dihydropterin + ATP -> AMP + [1-(2-amino-7-methyl-4-oxo-7,8-dihydro-3H-pteridin-6-yl)]ethyl diphosphate + H+  (cytosol)
   Genes: (K3369_RS26825) or (K3369_RS28555)